# Cardiolipin Biosynthesis CL(16:0/16:0/19:0/a-25:0) (SMP0223385)

Organism: Homo sapiens
Category: Metabolite Pathway / Metabolic

## Summary
Cardiolipin (CL) is an important component of the inner mitochondrial membrane where it constitutes about 20% of the total lipid composition. It is essential for the optimal function of numerous enzymes that are involved in mitochondrial energy metabolism (Wikipedia). Cardiolipin biosynthesis occurs mainly in the mitochondria, but there also exists an alternative synthesis route for CDP-diacylglycerol that takes place in the endoplasmic reticulum. This second route may supplement this pathway. All membrane-localized enzymes are coloured dark green in the image. First, dihydroxyacetone phosphate (or glycerone phosphate) from glycolysis is used by the cytosolic enzyme glycerol-3-phosphate dehydrogenase [NAD(+)] to synthesize sn-glycerol 3-phosphate. Second, the mitochondrial outer membrane enzyme glycerol-3-phosphate acyltransferase esterifies an acyl-group to the sn-1 position of sn-glycerol 3-phosphate to form 1-acyl-sn-glycerol 3-phosphate (lysophosphatidic acid or LPA). Third, the enzyme 1-acyl-sn-glycerol-3-phosphate acyltransferase converts LPA into phosphatidic acid (PA or 1,2-diacyl-sn-glycerol 3-phosphate) by esterifying an acyl-group to the sn-2 position of the glycerol backbone. PA is then transferred to the inner mitochondrial membrane to continue cardiolipin synthesis. Fourth, magnesium-dependent phosphatidate cytidylyltransferase catalyzes the conversion of PA into CDP-diacylglycerol. Fifth, CDP-diacylglycerol--glycerol-3-phosphate 3-phosphatidyltransferase synthesizes phosphatidylglycerophosphate (PGP). Sixth, phosphatidylglycerophosphatase and protein-tyrosine phosphatase dephosphorylates PGP to form phosphatidylglycerol (PG). Last, cardiolipin synthase catalyzes the synthesis of cardiolipin by transferring a phosphatidyl group from a second CDP-diacylglycerol to PG. It requires a divalent metal cation cofactor.

## Proteins
Glycerol-3-phosphate dehydrogenase [NAD(+)], cytoplasmic (GPD1, P21695); 1-Acyl-sn-glycerol-3-phosphate acyltransferase epsilon (AGPAT5, Q9NUQ2); Phosphatidate cytidylyltransferase 2 (CDS2, O95674); CDP-diacylglycerol--glycerol-3-phosphate 3-phosphatidyltransferase, mitochondrial (PGS1, Q32NB8); Phosphatidylglycerophosphatase and protein-tyrosine phosphatase 1 (PTPMT1, Q8WUK0); Cardiolipin synthase (CRLS1, Q9UJA2); Glycerol-3-phosphate acyltransferase

## Genes in the diagram
GPAM

## Metabolites
CDP-DG(14:0/14:0); CDP-DG(16:0/14:0); Coenzyme A; Cytidine monophosphate; Cytidine triphosphate; Dihydroxyacetone phosphate; Glycerol 3-phosphate; Hydrogen Ion; LysoPA(16:0/0:0); NAD; NADH; Oleoyl-CoA; PA(16:0/14:0); PG(16:0/16:0); PGP(16:0/14:0); Phosphate; Pyrophosphate; Tetradecanoyl-CoA ; Water

## Reactions among these elements
1. Dihydroxyacetone phosphate + NADH => Glycerol 3-phosphate + NAD; catalysed by Glycerol-3-phosphate dehydrogenase [NAD(+)], cytoplasmic (GPD1)

## References
PMID 16678169, PMID 21173190, PMID 22409430, PMID 16460752, PMID 24549054, PMID 7772607, PMID 14702039, PMID 17974005